Nucleotide Salvage Pathway in an organism or community that the file does not name
Subsystem of SRR9275004.asm1 (Gibbons-Lab/2021_microbiome_course_data), a genome-scale metabolic model of an organism or community that the file does not name. It holds 83 reactions and 45 genes.
The model file names no subsystems; reactions are grouped by the subsystem or pathway that their identifiers have in BiGG, VMH, KEGG or MetaCyc, so a group may be only a fragment of its pathway.

reaction | equation | compartment | EC | gene rule | PMID
ADD: Adenine deaminase | Adenine + H2O + H+ -> Hypoxanthine + Ammonium | cytosol | 3.5.4.2 | k141_26_115 | -
HXPRT: Hypoxanthine phosphoribosyltransferase (Hypoxanthine) | Hypoxanthine + 5-Phospho-alpha-D-ribose 1-diphosphate -> IMP + Diphosphate | cytosol | 2.4.2.8 | k141_71_55 | -
PUNP6: Purine-nucleoside phosphorylase (Deoxyinosine) | Deoxyinosine + Phosphate <-> 2-Deoxy-D-ribose 1-phosphate + Hypoxanthine | cytosol | 2.4.2.1, 2.4.2.4 | - | -
TMDPP: Thymidine phosphorylase | Phosphate + Thymidine <-> 2-Deoxy-D-ribose 1-phosphate + Thymine | cytosol | 2.4.2.2, 2.4.2.4 | - | -
ADK1: Adenylate kinase | AMP + ATP <-> 2 ADP | cytosol | 2.7.4.3 | k141_71_130 | -
ADK3: Adentylate kinase (GTP) | AMP + GTP <-> ADP + GDP | cytosol | 2.7.4.10, 2.7.4.4 | k141_71_130 | -
ADNCYC: Adenylate cyclase | ATP -> CAMP + Diphosphate | cytosol | 4.6.1.1 | k141_66_30 | -
PDE1: 3',5'-cyclic-nucleotide phosphodiesterase | CAMP + H2O -> AMP + H+ | cytosol | 3.1.4.17, 3.1.4.53 | - | -
ADNK1: Adenosine kinase | Adenosine + ATP -> ADP + AMP + H+ | cytosol | 2.7.1.20, 2.7.1.74 | k141_71_130 | -
ADPRDP: ADPribose diphosphatase | ADPribose + H2O -> AMP + 2 H+ + Alpha-D-Ribose 5-phosphate | cytosol | 3.6.1.13 | k141_28_27 or k141_28_31 | -
ADPT: Adenine phosphoribosyltransferase | Adenine + 5-Phospho-alpha-D-ribose 1-diphosphate -> AMP + Diphosphate | cytosol | 2.4.2.7, 2.4.2.8 | k141_42_25 or k141_71_55 | -
AP4AS: Ap4A synthetase | 2 ATP + H+ -> P1,P4-Bis(5'-adenosyl) tetraphosphate + Diphosphate | cytosol | 2.7.7 | k141_71_83 | -
AP4AH: Ap4A hydrolase | P1,P4-Bis(5'-adenosyl) tetraphosphate + H2O -> 2 ADP + 2 H+ | cytosol | 3.6.1.41 | - | -
ATPHs: ATP amine hydrolysis (spontaneous) | ATP + H2O + H+ -> ITP + Ammonium | cytosol | 3.5.4.17, 3.5.4.18 | none (spontaneous) | -
ADK4: Adentylate kinase (ITP) | AMP + ITP <-> ADP + IDP | cytosol | - | k141_71_130 | -
NTPP9: Nucleoside triphosphate pyrophosphorylase (itp) | H2O + ITP -> H+ + IMP + Diphosphate | cytosol | 3.6.1.-, 3.6.1.8, 3.6.1.9 | k141_51_33 or k141_66_86 | -
CSND: Cytosine deaminase | Cytosine + H2O + H+ -> Ammonium + Uracil | cytosol | 3.5.4.1 | k141_15_42 or k141_4_18 | -
DURADx: Dihydrouracil dehydrogenase (NAD) | 5,6-dihydrouracil + Nicotinamide adenine dinucleotide <-> H+ + Nicotinamide adenine dinucleotide - reduced + Uracil | cytosol | 1.3.1.1 | k141_33_194 | -
PYNP2r: Pyrimidine-nucleoside phosphorylase (uracil) | Phosphate + Uridine <-> Alpha-D-Ribose 1-phosphate + Uracil | cytosol | 2.4.2.2, 2.4.2.3 | - | -
PUNP7: Purine-nucleoside phosphorylase (Xanthosine) | Phosphate + Xanthosine <-> Alpha-D-Ribose 1-phosphate + Xanthine | cytosol | 2.4.2.-, 2.4.2.1 | - | -
XPPT: Xanthine phosphoribosyltransferase | 5-Phospho-alpha-D-ribose 1-diphosphate + Xanthine -> Diphosphate + Xanthosine 5'-phosphate | cytosol | 2.4.2.22, 2.4.2.8 | k141_66_44 or k141_71_55 | -
UPPRT: Uracil phosphoribosyltransferase | 5-Phospho-alpha-D-ribose 1-diphosphate + Uracil -> Diphosphate + UMP | cytosol | 2.4.2.9 | k141_64_10 | -
UMPK: UMP kinase | ATP + UMP <-> ADP + UDP | cytosol | 2.7.4.14, 2.7.4.22, 2.7.4.4 | k141_65_23 or k141_73_25 or (k141_65_23 and k141_73_25) | -
CYTK1: Cytidylate kinase (CMP) | ATP + CMP <-> ADP + CDP | cytosol | 2.7.4.14, 2.7.4.25 | k141_73_25 | -
NDPK3: Nucleoside-diphosphate kinase (ATP:CDP) | ATP + CDP <-> ADP + CTP | cytosol | 2.7.4.6 | k141_71_130 | -
NTP5: Nucleoside-triphosphatase (CTP) | CTP + H2O -> CDP + H+ + Phosphate | cytosol | 3.6.1.15, 3.6.1.5 | k141_51_34 | -
PYK4: Pyruvate kinase(4) | CDP + H+ + Phosphoenolpyruvate -> CTP + Pyruvate | cytosol | 2.7.1.40 | k141_28_32 | -
NTPP4: Nucleoside triphosphate pyrophosphorylase (ctp) | CTP + H2O -> CMP + H+ + Diphosphate | cytosol | 3.6.1.65, 3.6.1.8, 3.6.1.9 | k141_26_110 | -
RNTR3: Ribonucleoside triphosphate reductase  CTP | CTP + Reduced thioredoxin -> DCTP + H2O + Oxidized thioredoxin | cytosol | 1.17.4.2 | k141_46_26 or k141_70_21 or (k141_46_26 and k141_46_27) | -
DCTPD: DCTP deaminase | DCTP + H2O + H+ -> DUTP + Ammonium | cytosol | 3.5.4.13 | k141_4_22 | -
DUTPDP: DUTP diphosphatase | DUTP + H2O -> DUMP + H+ + Diphosphate | cytosol | 3.6.1.-, 3.6.1.23, 3.6.1.9 | k141_26_21 or k141_51_33 or k141_66_86 | -
TMDS: Thymidylate synthase | DUMP + 5,10-Methylenetetrahydrofolate -> 7,8-Dihydrofolate + DTMP | cytosol | 2.1.1.45 | k141_71_71 | -
DTMPK: DTMP kinase | ATP + DTMP <-> ADP + DTDP | cytosol | 2.7.4.12, 2.7.4.13, 2.7.4.9 | k141_33_131 | -
NDPK4: Nucleoside-diphosphate kinase (ATP:dTDP) | ATP + DTDP <-> ADP + DTTP | cytosol | 2.7.4.6 | k141_71_130 | -
URIDK2r: Uridylate kinase (dUMP) | ATP + DUMP <-> ADP + DUDP | cytosol | 2.7.4.13, 2.7.4.4, 2.7.4.9 | k141_33_131 or k141_65_23 or k141_73_25 | -
NDPK6: Nucleoside-diphosphate kinase (ATP:dUDP) | ATP + DUDP <-> ADP + DUTP | cytosol | 2.7.4.6 | k141_71_130 | -
NDPK7: Nucleoside-diphosphate kinase (ATP:dCDP) | ATP + DCDP <-> ADP + DCTP | cytosol | 2.7.4.6 | k141_71_130 | -
NTPP3: Nucleoside triphosphate pyrophosphorylase (dctp) | DCTP + H2O -> DCMP + H+ + Diphosphate | cytosol | 3.6.1.12, 3.6.1.65, 3.6.1.9 | k141_26_110 | -
CYTK2: Cytidylate kinase (dCMP) | ATP + DCMP <-> ADP + DCDP | cytosol | 2.7.4.13, 2.7.4.14, 2.7.4.25 | k141_73_25 | -
RNTR3c: Ribonucleoside-triphosphate reductase (CTP) (flavodoxin) | CTP + Flavodoxin (reduced) - obsolete -> DCTP + Flavodoxin (oxidized) - obsolete + H2O | cytosol | - | k141_46_26 or (k141_46_26 and k141_46_27) | -
RNDR3: Ribonucleoside-diphosphate reductase (CDP) | CDP + Reduced thioredoxin -> DCDP + H2O + Oxidized thioredoxin | cytosol | 1.17.4.1 | k141_49_63 or k141_70_21 or (k141_49_63 and k141_49_65) or (k141_49_62 and k141_49_63 and k141_49_65) | -
RNDR3b: Ribonucleoside-diphosphate reductase (CDP) (glutaredoxin) | CDP + Glutaredoxin (reduced) -> DCDP + Glutaredoxin (oxidized) + H2O | cytosol | - | k141_49_63 and k141_49_65 | -
DADK: Deoxyadenylate kinase | ATP + DAMP <-> ADP + DADP | cytosol | 2.7.4.11, 2.7.4.13, 2.7.4.3 | k141_71_130 | -
NDPK8: Nucleoside-diphosphate kinase (ATP:dADP) | ATP + DADP <-> ADP + DATP | cytosol | 2.7.4.6 | k141_71_130 | -
DATPHs: DATP amine hydrolysis (spontaneous) | DATP + H2O + H+ -> DITP(4-) + Ammonium | cytosol | - | none (spontaneous) | -
NTPP10: Nucleoside triphosphate pyrophosphorylase (ditp) | DITP(4-) + H2O -> DIMP C10H12N4O7P + H+ + Diphosphate | cytosol | 3.6.1.-, 3.6.1.66 | k141_51_33 or k141_66_86 | -
NTD12: 5'-nucleotidase (dIMP) | DIMP C10H12N4O7P + H2O -> Deoxyinosine + Phosphate | cytosol | - | - | -
DGUNC: Diguanylate cyclase | 2 GTP -> Cyclic diguanosine monophosphate + 2 Diphosphate | cytosol | - | k141_15_60 or k141_15_66 or k141_63_10 or k141_63_9 | -
GTPH1: GTP diphosphohydrolase | GTP + 2 H2O -> GMP + 2 H+ + 2 Phosphate | cytosol | 3.6.1.5 | k141_26_20 | -
GK1: Guanylate kinase (GMP:ATP) | ATP + GMP <-> ADP + GDP | cytosol | 2.7.4.8 | k141_15_101 | -
GTPHs: GTP amine hydrolysis (spontaneous) | GTP + H2O + H+ -> Ammonium + XTP | cytosol | - | none (spontaneous) | -
NTPP11: Nucleoside triphosphate pyrophosphorylase (xtp) | H2O + XTP -> H+ + Diphosphate + Xanthosine 5'-phosphate | cytosol | 3.6.1.-, 3.6.1.66 | k141_51_33 or k141_66_86 | -
GUAD: Guanine deaminase | Guanine + H2O + H+ -> Ammonium + Xanthine | cytosol | 3.5.4.3 | k141_4_18 | -
GUAPRT: Guanine phosphoribosyltransferase | Guanine + 5-Phospho-alpha-D-ribose 1-diphosphate -> GMP + Diphosphate | cytosol | 2.4.2.22, 2.4.2.7, 2.4.2.8 | k141_42_25 or k141_71_55 | -
INSH: Inosine hydrolase | H2O + Inosine -> Hypoxanthine + D-Ribose | cytosol | 3.2.2.1, 3.2.2.2, 3.2.2.8 | k141_15_132 or k141_46_59 or k141_63_1 | -
LDGUNPD: Linear diguanylate phosphodiesterase | 5-Phosphoguanylyl(3->5)guanosine + H2O -> 2 GMP + H+ | cytosol | - | - | -
NDPK1: Nucleoside-diphosphate kinase (ATP:GDP) | ATP + GDP <-> ADP + GTP | cytosol | 2.7.4.6 | k141_71_130 | -
NDPK2: Nucleoside-diphosphate kinase (ATP:UDP) | ATP + UDP <-> ADP + UTP | cytosol | 2.7.4.6 | k141_71_130 | -
NTPP8: Nucleoside triphosphate pyrophosphorylase (utp) | H2O + UTP -> H+ + Diphosphate + UMP | cytosol | 3.6.1.8, 3.6.1.9 | k141_51_33 or k141_66_86 | -
RNTR4: Ribonucleoside triphosphate reductase  UTP | Reduced thioredoxin + UTP -> DUTP + H2O + Oxidized thioredoxin | cytosol | 1.17.4.2 | k141_46_26 or k141_70_21 or (k141_46_26 and k141_46_27) | -
RNTR4c: Ribonucleoside-triphosphate reductase (UTP) (flavodoxin) | Flavodoxin (reduced) - obsolete + UTP -> DUTP + Flavodoxin (oxidized) - obsolete + H2O | cytosol | - | k141_46_26 or (k141_46_26 and k141_46_27) | -
NNATr: Nicotinate-nucleotide adenylyltransferase | ATP + H+ + Nicotinate D-ribonucleotide <-> Deamino-NAD+ + Diphosphate | cytosol | 2.7.7.1, 2.7.7.18 | k141_28_72 | -
NTP3: Nucleoside-triphosphatase (GTP) | GTP + H2O -> GDP + H+ + Phosphate | cytosol | 3.6.1.15, 3.6.1.5, 3.6.5.1, 3.6.5.2, 3.6.5.3, 3.6.5.4, 3.6.5.5, 3.6.5.6 | k141_26_145 or k141_28_141 or k141_71_117 or (k141_28_140 and k141_28_141) | -
NTPP2: Nucleoside triphosphate pyrophosphorylase (gtp) | GTP + H2O -> GMP + H+ + Diphosphate | cytosol | 3.6.1.-, 3.6.1.8, 3.6.1.9 | k141_49_63 or k141_51_33 or k141_66_86 | -
NTPTP2: Nucleoside triphosphate tripolyhydrolase | GTP + H2O -> Guanosine + Inorganic triphosphate | cytosol | - | k141_29_68 | -
PYK2: Pyruvate kinase(2) | H+ + Phosphoenolpyruvate + UDP -> Pyruvate + UTP | cytosol | 2.7.1.40 | k141_28_32 | -
PYK3: Pyruvate kinase(3) | GDP + H+ + Phosphoenolpyruvate -> GTP + Pyruvate | cytosol | 2.7.1.40 | k141_28_32 | -
RNDR1: Ribonucleoside-diphosphate reductase (ADP) | ADP + Reduced thioredoxin -> DADP + H2O + Oxidized thioredoxin | cytosol | 1.17.4.1 | k141_49_63 or k141_70_21 or (k141_49_63 and k141_49_65) or (k141_49_62 and k141_49_63 and k141_49_65) | -
RNDR1b: Ribonucleoside-diphosphate reductase (ADP) (glutaredoxin) | ADP + Glutaredoxin (reduced) -> DADP + Glutaredoxin (oxidized) + H2O | cytosol | - | k141_49_63 and k141_49_65 | -
RNDR2: Ribonucleoside-diphosphate reductase (GDP) | GDP + Reduced thioredoxin -> DGDP + H2O + Oxidized thioredoxin | cytosol | 1.17.4.1 | k141_49_63 or k141_70_21 or (k141_49_63 and k141_49_65) or (k141_49_62 and k141_49_63 and k141_49_65) | -
DGK1: Deoxyguanylate kinase (dGMP:ATP) | ATP + DGMP <-> ADP + DGDP | cytosol | 2.7.4.12, 2.7.4.13, 2.7.4.8 | k141_15_101 | -
NDPK5: Nucleoside-diphosphate kinase (ATP:dGDP) | ATP + DGDP <-> ADP + DGTP | cytosol | 2.7.4.6 | k141_71_130 | -
NTPP1: Nucleoside triphosphate pyrophosphorylase (dgtp) | DGTP + H2O -> DGMP + H+ + Diphosphate | cytosol | 3.6.1.-, 3.6.1.19, 3.6.1.9 | k141_51_33 or k141_66_86 | -
NTPTP1: Nucleoside triphosphate tripolyhydrolase | DGTP + H2O -> Deoxyguanosine + Inorganic triphosphate | cytosol | 3.1.5.1 | k141_29_68 | -
RNDR2b: Ribonucleoside-diphosphate reductase (GDP) (glutaredoxin) | GDP + Glutaredoxin (reduced) -> DGDP + Glutaredoxin (oxidized) + H2O | cytosol | - | k141_49_63 and k141_49_65 | -
RNDR4: Ribonucleoside-diphosphate reductase (UDP) | Reduced thioredoxin + UDP -> DUDP + H2O + Oxidized thioredoxin | cytosol | 1.17.4.1 | k141_49_63 or k141_70_21 or (k141_49_63 and k141_49_65) or (k141_49_62 and k141_49_63 and k141_49_65) | -
RNDR4b: Ribonucleoside-diphosphate reductase (UDP) (glutaredoxin) | Glutaredoxin (reduced) + UDP -> DUDP + Glutaredoxin (oxidized) + H2O | cytosol | - | k141_49_63 and k141_49_65 | -
RNTR1: Ribonucleoside triphosphate reductase  ATP | ATP + Reduced thioredoxin -> DATP + H2O + Oxidized thioredoxin | cytosol | 1.17.4.2 | k141_46_26 or k141_70_21 or (k141_46_26 and k141_46_27) | -
RNTR1c: Ribonucleoside-triphosphate reductase (ATP) (flavodoxin) | ATP + Flavodoxin (reduced) - obsolete -> DATP + Flavodoxin (oxidized) - obsolete + H2O | cytosol | - | k141_46_26 or (k141_46_26 and k141_46_27) | -
RNTR2: Ribonucleoside triphosphate reductase  GTP | GTP + Reduced thioredoxin -> DGTP + H2O + Oxidized thioredoxin | cytosol | 1.17.4.2 | k141_46_26 or k141_70_21 or (k141_46_26 and k141_46_27) | -
RNTR2c: Ribonucleoside-triphosphate reductase (GTP) (flavodoxin) | Flavodoxin (reduced) - obsolete + GTP -> DGTP + Flavodoxin (oxidized) - obsolete + H2O | cytosol | - | k141_46_26 or (k141_46_26 and k141_46_27) | -
TMDK1: Thymidine kinase (ATP:thymidine) | ATP + Thymidine -> ADP + DTMP + H+ | cytosol | 2.7.1.145, 2.7.1.21 | k141_33_131 | -
XTSNH: Xanthosine hydrolase | H2O + Xanthosine -> D-Ribose + Xanthine | cytosol | 3.2.2.1 | k141_15_132 or k141_46_59 | -

Genes: k141_26_115, k141_71_130, k141_66_30, k141_28_27, k141_28_31, k141_42_25, k141_71_55, k141_71_83, k141_15_42, k141_4_18, k141_73_25, k141_4_22, k141_15_101, k141_15_60, k141_15_66, k141_63_10, k141_63_9, k141_33_131, k141_33_194, k141_26_21, k141_51_33, k141_66_86, k141_26_20, k141_15_132, k141_46_59, k141_63_1, k141_28_72, k141_26_145, k141_28_141, k141_71_117, k141_28_140, k141_51_34, k141_49_63, k141_26_110, k141_29_68, k141_28_32, k141_70_21, k141_49_65, k141_49_62, k141_46_26, k141_46_27, k141_71_71, k141_65_23, k141_64_10, k141_66_44